Pathway: Peptidoglycan biosynthesis - Bacillus sp. 1s-1
KEGG pathway bacj00550
Organism: Bacillus sp. 1s-1 (Prokaryotes > Bacteria > Bacilli > Bacillus)
The steps and any description are KEGG's general ones. This genome's genes are matched to them by orthology.
Only part of this genome's gene assignments is listed here.
Class: Metabolism > Glycan biosynthesis and metabolism

Peptidoglycan is a macromolecule made of long aminosugar strands cross-linked by short peptides. It forms the cell wall in bacteria surrounding the cytoplasmic membrane. The glycan strands are typically comprised of repeating N-acetylglucosamine (GlcNAc) and N-acetylmuramic acid (MurNAc) disaccharides. Each MurNAc is linked to a peptide of three to five amino acid residues. Disaccharide subunits are first assembled on the cytoplasmic side of the bacterial membrane on a polyisoprenoid anchor (lipid I and II). Polymerization of disaccharide subunits by transglycosylases and cross-linking of glycan strands by transpeptidases occur on the other side of the membrane. Bacterial cell wall biosynthesis inhibitors form a major class of antibiotics.

Reactions
- UDP-N-acetylmuramoyl-L-alanyl-gamma-D-glutamyl-L-lysine + D-Alanyl-D-alanine => UDPMurNAc(oyl-L-Ala-D-gamma-Glu-L-Lys-D-Ala-D-Ala). ATP + UDP-N-acetylmuramoyl-L-alanyl-gamma-D-glutamyl-L-lysine + D-Alanyl-D-alanine <=> ADP + Orthophosphate + UDPMurNAc(oyl-L-Ala-D-gamma-Glu-L-Lys-D-Ala-D-Ala) (R04573, EC 6.3.2.10). Catalysed by UDP-N-acetylmuramoyl-tripeptide--D-alanyl-D-alanine ligase: CJO35_02775.
- MurAc(oyl-L-Ala-D-gamma-Glu-L-Lys-D-Ala-D-Ala)-diphospho-undecaprenol => Undecaprenyl-diphospho-N-acetylmuramoyl-(N-acetylglucosamine)-L-alanyl-gamma-D-glutamyl-L-lysyl-D-alanyl-D-alanine. MurAc(oyl-L-Ala-D-gamma-Glu-L-Lys-D-Ala-D-Ala)-diphospho-undecaprenol + UDP-N-acetyl-alpha-D-glucosamine <=> Undecaprenyl-diphospho-N-acetylmuramoyl-(N-acetylglucosamine)-L-alanyl-gamma-D-glutamyl-L-lysyl-D-alanyl-D-alanine + UDP (R05662, EC 2.4.1.227). Catalysed by UDP-N-acetylglucosamine--N-acetylmuramyl-(pentapeptide) pyrophosphoryl-undecaprenol N-acetylglucosamine transferase: murG (CJO35_08575).
- UDP-N-acetylmuramoyl-L-alanyl-gamma-D-glutamyl-meso-2,6-diaminopimelate + D-Alanyl-D-alanine => UDP-N-acetylmuramoyl-L-alanyl-D-glutamyl-6-carboxy-L-lysyl-D-alanyl-D-alanine. ATP + UDP-N-acetylmuramoyl-L-alanyl-gamma-D-glutamyl-meso-2,6-diaminopimelate + D-Alanyl-D-alanine <=> ADP + Orthophosphate + UDP-N-acetylmuramoyl-L-alanyl-D-glutamyl-6-carboxy-L-lysyl-D-alanyl-D-alanine (R04617, EC 6.3.2.10). Catalysed by UDP-N-acetylmuramoyl-tripeptide--D-alanyl-D-alanine ligase: CJO35_02775.
- Undecaprenyl-diphospho-N-acetylmuramoyl-L-alanyl-D-glutamyl-meso-2,6-diaminopimeloyl-D-alanyl-D-alanine => Undecaprenyl-diphospho-N-acetylmuramoyl-(N-acetylglucosamine)-L-alanyl-D-glutamyl-meso-2,6-diaminopimeloyl-D-alanyl-D-alanine. Undecaprenyl-diphospho-N-acetylmuramoyl-L-alanyl-D-glutamyl-meso-2,6-diaminopimeloyl-D-alanyl-D-alanine + UDP-N-acetyl-alpha-D-glucosamine <=> Undecaprenyl-diphospho-N-acetylmuramoyl-(N-acetylglucosamine)-L-alanyl-D-glutamyl-meso-2,6-diaminopimeloyl-D-alanyl-D-alanine + UDP (R05032, EC 2.4.1.227). Catalysed by UDP-N-acetylglucosamine--N-acetylmuramyl-(pentapeptide) pyrophosphoryl-undecaprenol N-acetylglucosamine transferase: murG.

Other genes on the map
- CJO35_12435: D-alanyl-D-alanine carboxypeptidase [K07258; EC 3.4.16.4]
- CJO35_11360: peptidase M15 [K07260; EC 3.4.17.14]
- CJO35_07935: penicillin-binding protein 2 [K21466]
